A KEGG organism pathway
Organism: Rhizobium sp. Y9 (Prokaryotes > Bacteria > Alphaproteobacteria > Rhizobium)
Derived from the reference map by orthology, which does not show that the pathway is active here.
Only part of this genome's gene assignments is listed here. (part 6 of 8)

Further reactions:
- Poly-beta-hydroxybutyrate <=> (R)-3-((R)-3-Hydroxybutanoyloxy)butanoate. Poly-beta-hydroxybutyrate + H2O <=> Poly[(R)-3-hydroxybutanoate]x + (R)-3-((R)-3-Hydroxybutanoyloxy)butanoate (R05118, EC 3.1.1.75). Catalysed by poly(3-hydroxybutyrate) depolymerase: BLX90_11710.
- 3-Oxopropanoate <=> beta-Alanine. L-Alanine + 3-Oxopropanoate <=> Pyruvate + beta-Alanine (R00907, EC 2.6.1.18). Catalysed by beta-alanine--pyruvate transaminase: BLX90_20590.
- Propanoyl-CoA <=> Enzyme N6-(S-propyldihydrolipoyl)lysine. Propanoyl-CoA + Enzyme N6-(dihydrolipoyl)lysine <=> CoA + Enzyme N6-(S-propyldihydrolipoyl)lysine (R10998, EC 2.3.1.168). Catalysed by 2-oxoisovalerate dehydrogenase E2 component (dihydrolipoyl transacylase): BLX90_15650.
- 2,5-Dichloro-4-oxohex-2-enedioate <=> 2,5-Dichloro-carboxymethylenebut-2-en-4-olide. 2,5-Dichloro-carboxymethylenebut-2-en-4-olide + H2O <=> 2,5-Dichloro-4-oxohex-2-enedioate (R06835, EC 3.1.1.45). Catalysed by carboxymethylenebutenolidase: BLX90_01405.
- Fumarate <=> L-Aspartate. L-Aspartate <=> Fumarate + Ammonia (R00490, EC 4.3.1.1). Catalysed by aspartate ammonia-lyase: BLX90_16900.
- L-Glutamate <=> L-Glutamine. L-Glutamine + H2O <=> L-Glutamate + Ammonia (R00256, EC 3.5.1.2, 6.3.5.5). Catalysed by glutaminase: BLX90_07105; carbamoyl-phosphate synthase large subunit: BLX90_08440; carbamoyl-phosphate synthase small subunit: BLX90_08405; phosphoribosylformylglycinamidine synthase subunit PurQ / glutaminase: BLX90_07035.
- L-Glutamate <=> D-Glutamate (R00260, EC 5.1.1.3). Catalysed by glutamate racemase: BLX90_07150.
- 2-Oxoglutarate <=> L-Glutamate. 2 L-Glutamate + NADP+ <=> L-Glutamine + 2-Oxoglutarate + NADPH + H+ (R00114, EC 1.4.1.13). Catalysed by glutamate synthase (NADPH) large chain: BLX90_12320, BLX90_16850; glutamate synthase (NADPH) small chain: gltD.
- L-Glutamate <=> (S)-1-Pyrroline-5-carboxylate. (S)-1-Pyrroline-5-carboxylate + NAD+ + 2 H2O <=> L-Glutamate + NADH + H+ (R00707, EC 1.2.1.88). Catalysed by RHH-type transcriptional regulator, proline utilization regulon repressor / proline dehydrogenase / delta 1-pyrroline-5-carboxylate dehydrogenase: putA.
- 2-Oxoglutarate <=> L-Glutamate. L-Glutamate + NAD+ + H2O <=> 2-Oxoglutarate + Ammonia + NADH + H+ (R00243, EC 1.4.1.2). Catalysed by glutamate dehydrogenase: BLX90_11290.
- Glyoxylate <=> Glycolate. Glycolate + NADP+ <=> Glyoxylate + NADPH + H+ (R00465, EC 1.1.1.79). Catalysed by glyoxylate/hydroxypyruvate reductase: BLX90_18945, BLX90_20110.
- (4R)-4-Hydroxy-2-oxoglutarate <=> L-erythro-4-Hydroxyglutamate. L-erythro-4-Hydroxyglutamate + 2-Oxoglutarate <=> (4R)-4-Hydroxy-2-oxoglutarate + L-Glutamate (R05052, EC 2.6.1.1). Catalysed by aspartate aminotransferase: BLX90_08525, BLX90_19630.
- L-erythro-4-Hydroxyglutamate <=> L-1-Pyrroline-3-hydroxy-5-carboxylate. L-1-Pyrroline-3-hydroxy-5-carboxylate + NAD+ + 2 H2O <=> L-erythro-4-Hydroxyglutamate + NADH + H+ (R04444, EC 1.2.1.88). Catalysed by RHH-type transcriptional regulator, proline utilization regulon repressor / proline dehydrogenase / delta 1-pyrroline-5-carboxylate dehydrogenase: putA.
- L-erythro-4-Hydroxyglutamate <=> L-1-Pyrroline-3-hydroxy-5-carboxylate. L-1-Pyrroline-3-hydroxy-5-carboxylate + NADP+ + 2 H2O <=> L-erythro-4-Hydroxyglutamate + NADPH + H+ (R04445, EC 1.2.1.88). Catalysed by RHH-type transcriptional regulator, proline utilization regulon repressor / proline dehydrogenase / delta 1-pyrroline-5-carboxylate dehydrogenase: putA.
- L-erythro-4-Hydroxyglutamate <=> L-4-Hydroxyglutamate semialdehyde. L-erythro-4-Hydroxyglutamate + NADH + H+ <=> L-4-Hydroxyglutamate semialdehyde + NAD+ + H2O (R05051, EC 1.2.1.88). Catalysed by RHH-type transcriptional regulator, proline utilization regulon repressor / proline dehydrogenase / delta 1-pyrroline-5-carboxylate dehydrogenase: putA.
- (4R)-4-Hydroxy-2-oxoglutarate <=> L-erythro-4-Hydroxyglutamate. D-Aspartate + (4R)-4-Hydroxy-2-oxoglutarate <=> Oxaloacetate + L-erythro-4-Hydroxyglutamate (R05053, EC 2.6.1.21). Catalysed by D-alanine transaminase: BLX90_10025.
- Glyoxylate <=> Glycolate. Glycolate + Acceptor <=> Glyoxylate + Reduced acceptor (R00476, EC 1.1.99.14). Catalysed by glycolate dehydrogenase FAD-linked subunit: BLX90_01595; glycolate dehydrogenase FAD-binding subunit: BLX90_01600; glycolate dehydrogenase iron-sulfur subunit: BLX90_01605.
- Pyridoxine <=> Pyridoxine phosphate. ATP + Pyridoxine <=> ADP + Pyridoxine phosphate (R01909, EC 2.7.1.35). Catalysed by pyridoxine kinase: BLX90_09915.
- Hydroxypyruvate <=> 2-Hydroxy-3-oxopropanoate (R01394, EC 5.3.1.22). Catalysed by hydroxypyruvate isomerase: BLX90_13335.
- Glycine <=> L-Threonine. L-Threonine <=> Glycine + Acetaldehyde (R00751, EC 4.1.2.48). Catalysed by threonine aldolase: BLX90_16855.
- L-Aspartate <=> D-Aspartate (R00491, EC 5.1.1.13). Catalysed by aspartate racemase: BLX90_19100.
- Pyruvate <=> (S)-Lactate. (S)-Lactate + 2 Ferricytochrome c <=> Pyruvate + 2 Ferrocytochrome c + 2 H+ (R00196, EC 1.1.2.3). Catalysed by L-lactate dehydrogenase (cytochrome): lldD (BLX90_09125), BLX90_18245.
- Acetate <=> Acetyl adenylate. ATP + Acetate <=> Diphosphate + Acetyl adenylate (R00316, EC 6.2.1.1). Catalysed by acetyl-CoA synthetase: BLX90_11190.
- Acetyl adenylate <=> Acetyl-CoA. Acetyl adenylate + CoA <=> AMP + Acetyl-CoA (R00236, EC 6.2.1.1). Catalysed by acetyl-CoA synthetase: BLX90_11190.
- Acetaldehyde <=> Acetate. Acetaldehyde + NAD+ + H2O <=> Acetate + NADH + H+ (R00710, EC 1.2.1.3). Catalysed by aldehyde dehydrogenase (NAD+): BLX90_20100, BLX90_22385.
- Acetaldehyde <=> Acetate. Acetaldehyde + NADP+ + H2O <=> Acetate + NADPH + H+ (R00711, EC 1.2.1.-). Catalysed by aldehyde dehydrogenase: BLX90_08650.
- Methylphosphonate <=> alpha-D-Ribose 1-methylphosphonate 5-triphosphate. ATP + Methylphosphonate <=> alpha-D-Ribose 1-methylphosphonate 5-triphosphate + Adenine (R10185, EC 2.7.8.37). Catalysed by alpha-D-ribose 1-methylphosphonate 5-triphosphate synthase subunit PhnL: BLX90_12465; alpha-D-ribose 1-methylphosphonate 5-triphosphate synthase subunit PhnI: BLX90_12480; alpha-D-ribose 1-methylphosphonate 5-triphosphate synthase subunit PhnH: BLX90_12485; alpha-D-ribose 1-methylphosphonate 5-triphosphate synthase subunit PhnG: BLX90_12490.
- alpha-D-Ribose 1-methylphosphonate 5-triphosphate <=> alpha-D-Ribose 1-methylphosphonate 5-phosphate. alpha-D-Ribose 1-methylphosphonate 5-triphosphate + H2O <=> alpha-D-Ribose 1-methylphosphonate 5-phosphate + Diphosphate (R10186, EC 3.6.1.63). Catalysed by alpha-D-ribose 1-methylphosphonate 5-triphosphate diphosphatase: BLX90_12430.
- alpha-D-Ribose 1-methylphosphonate 5-phosphate <=> alpha-D-Ribose 1,2-cyclic phosphate 5-phosphate. alpha-D-Ribose 1-methylphosphonate 5-phosphate + S-Adenosyl-L-methionine + Reduced acceptor <=> alpha-D-Ribose 1,2-cyclic phosphate 5-phosphate + Methane + L-Methionine + 5'-Deoxyadenosine + Acceptor (R10204, EC 4.7.1.1). Catalysed by alpha-D-ribose 1-methylphosphonate 5-phosphate C-P lyase: BLX90_12475.
- alpha-D-Ribose 1,2-cyclic phosphate 5-phosphate <=> D-Ribose 1,5-bisphosphate. alpha-D-Ribose 1,2-cyclic phosphate 5-phosphate + H2O <=> D-Ribose 1,5-bisphosphate (R10205, EC 3.1.4.55). Catalysed by phosphoribosyl 1,2-cyclic phosphate phosphodiesterase: BLX90_05445.
- D-Ribose 1,5-bisphosphate <=> 5-Phospho-alpha-D-ribose 1-diphosphate. D-Ribose 1,5-bisphosphate + ATP <=> 5-Phospho-alpha-D-ribose 1-diphosphate + ADP (R06836, EC 2.7.4.23). Catalysed by ribose 1,5-bisphosphokinase: BLX90_12425.
- Pyruvate <=> (R)-Lactate. (R)-Lactate + 2 Ferricytochrome c <=> Pyruvate + 2 Ferrocytochrome c + 2 H+ (R00197, EC 1.1.2.4). Catalysed by D-lactate dehydrogenase (cytochrome): BLX90_07895, BLX90_15055.
- Pyruvate <=> Acetyl-CoA. Pyruvate + CoA + NAD+ <=> Acetyl-CoA + CO2 + NADH + H+ (R00209, EC 1.2.1.104). Catalysed by pyruvate dehydrogenase E1 component subunit alpha: BLX90_05145; pyruvate dehydrogenase E1 component subunit beta: BLX90_05150; dihydrolipoyl dehydrogenase: BLX90_05165, BLX90_10640; pyruvate dehydrogenase E2 component (dihydrolipoyllysine-residue acetyltransferase): BLX90_05155.
- Pyruvate <=> (R)-Lactate. (R)-Lactate + NAD+ <=> Pyruvate + NADH + H+ (R00704, EC 1.1.1.28). Catalysed by D-lactate dehydrogenase: BLX90_18250.
- Pyruvate <=> L-Cysteine. L-Cysteine + H2O <=> Hydrogen sulfide + Pyruvate + Ammonia (R00782, EC 4.4.1.13). Catalysed by cysteine-S-conjugate beta-lyase: BLX90_05785.
- L-Cystine <=> Thiocysteine. L-Cystine + H2O <=> Pyruvate + Ammonia + Thiocysteine (R02408, EC 4.4.1.13). Catalysed by cysteine-S-conjugate beta-lyase: BLX90_05785.
- L-Cysteate <=> 3-Sulfopyruvate. L-Cysteate + 2-Oxoglutarate <=> 3-Sulfopyruvate + L-Glutamate (R02433, EC 2.6.1.1). Catalysed by aspartate aminotransferase: BLX90_08525, BLX90_19630.
- Pyruvate <=> D-Alanine. D-Alanine + 2-Oxoglutarate <=> Pyruvate + D-Glutamate (R01148, EC 2.6.1.21). Catalysed by D-alanine transaminase: BLX90_10025.
- D-Alanine <=> D-Alanyl-D-alanine. ATP + 2 D-Alanine <=> ADP + Orthophosphate + D-Alanyl-D-alanine (R01150, EC 6.3.2.4). Catalysed by D-alanine-D-alanine ligase: BLX90_08050.
- Pyruvate <=> D-Alanine. D-Amino acid + Pyruvate <=> 2-Oxo acid + D-Alanine (R01344, EC 2.6.1.21). Catalysed by D-alanine transaminase: BLX90_10025.
- Pyruvate <=> Mercaptopyruvate. Mercaptopyruvate + Thioredoxin <=> Hydrogen sulfide + Pyruvate + Thioredoxin disulfide (R03105, EC 2.8.1.2). Catalysed by thiosulfate/3-mercaptopyruvate sulfurtransferase: BLX90_04280.
- Pyruvate <=> Acetate. Pyruvate + Ubiquinone + H2O <=> Acetate + Ubiquinol + CO2 (R03145, EC 1.2.5.1). Catalysed by pyruvate dehydrogenase (quinone): BLX90_19860.
- 3-Sulfinylpyruvate <=> 3-Sulfino-L-alanine. 3-Sulfino-L-alanine + 2-Oxoglutarate <=> 3-Sulfinylpyruvate + L-Glutamate (R02619, EC 2.6.1.1). Catalysed by aspartate aminotransferase: BLX90_08525, BLX90_19630.
- 3-Sulfino-L-alanine <=> Sulfur dioxide. 3-Sulfino-L-alanine <=> L-Alanine + Sulfur dioxide (R00863, EC 4.1.1.12). Catalysed by aspartate 4-decarboxylase: BLX90_17240.
- L-Cysteine + [Enzyme]-cysteine <=> [Enzyme]-S-sulfanylcysteine. [Enzyme]-cysteine + L-Cysteine <=> [Enzyme]-S-sulfanylcysteine + L-Alanine (R07460, EC 2.8.1.7). Catalysed by cysteine desulfurase: BLX90_06950.
- Mercaptopyruvate <=> L-Cysteine. L-Cysteine + 2-Oxoglutarate <=> Mercaptopyruvate + Glutamate (R00896, EC 2.6.1.1). Catalysed by aspartate aminotransferase: BLX90_08525, BLX90_19630.
- Phosphoenolpyruvate <=> Pyruvate. Nucleoside triphosphate + Pyruvate <=> NDP + Phosphoenolpyruvate (R02320, EC 2.7.1.40). Catalysed by pyruvate kinase: BLX90_16745.
- Oxaloacetate <=> L-Aspartate. L-Aspartate + H2O + Oxygen <=> Oxaloacetate + Ammonia + Hydrogen peroxide (R00357, EC 1.4.3.16). Catalysed by L-aspartate oxidase: BLX90_19180.
- Glyoxylate <=> Glycolate. Glycolate + NAD+ <=> Glyoxylate + NADH + H+ (R00717, EC 1.1.1.26, 1.1.1.29). Catalysed by glyoxylate reductase: BLX90_12000; glycerate dehydrogenase: BLX90_17695.
- 2-Oxoglutarate <=> Succinyl-CoA. 2-Oxoglutarate + CoA + NAD+ <=> Succinyl-CoA + CO2 + NADH + H+ (R08549, EC 1.2.1.105). Catalysed by 2-oxoglutarate dehydrogenase E1 component: BLX90_10660; dihydrolipoyl dehydrogenase: BLX90_05165, BLX90_10640; 2-oxoglutarate dehydrogenase E2 component (dihydrolipoamide succinyltransferase): BLX90_10655.
- D-Glutamate <=> D-Glutamine. D-Glutamine + H2O <=> D-Glutamate + Ammonia (R01579, EC 3.5.1.2). Catalysed by glutaminase: BLX90_07105; phosphoribosylformylglycinamidine synthase subunit PurQ / glutaminase: BLX90_07035.
- Long-chain acyl-[acyl-carrier protein] <=> 5'-Methylthioadenosine. Acyl-[acyl-carrier protein] + S-Adenosyl-L-methionine <=> Acyl-carrier protein + 5'-Methylthioadenosine + N-Acyl-L-homoserine lactone (R08940, EC 2.3.1.184). Catalysed by acyl homoserine lactone synthase: BLX90_24240.
- Succinate semialdehyde <=> 2,4-Dihydroxyhept-2-enedioate. Succinate semialdehyde + Pyruvate <=> 2,4-Dihydroxyhept-2-enedioate (R01647, EC 4.1.2.52). Catalysed by 4-hydroxy-2-oxoheptanedioate aldolase: BLX90_03355.
- 2-Hydroxy-6-oxoocta-2,4,7-trienoate <=> 3-Vinylcatechol. 3-Vinylcatechol + Oxygen <=> 2-Hydroxy-6-oxoocta-2,4,7-trienoate (R05404, EC 1.13.11.2). Catalysed by catechol 2,3-dioxygenase: BLX90_02295, BLX90_02800.
- 2-Methylpropanoyl-CoA <=> 2-Methylprop-2-enoyl-CoA. 2-Methylpropanoyl-CoA + Acceptor <=> 2-Methylprop-2-enoyl-CoA + Reduced acceptor (R02661, EC 1.3.8.1, 1.3.8.7). Catalysed by butyryl-CoA dehydrogenase: BLX90_15665; acyl-CoA dehydrogenase: BLX90_10350.
- 2-Methylprop-2-enoyl-CoA <=> (S)-3-Hydroxyisobutyryl-CoA. 2-Methylprop-2-enoyl-CoA + H2O <=> (S)-3-Hydroxyisobutyryl-CoA (R04224, EC 4.2.1.17). Catalysed by enoyl-CoA hydratase: BLX90_13150; 3-hydroxyacyl-CoA dehydrogenase / enoyl-CoA hydratase / 3-hydroxybutyryl-CoA epimerase: BLX90_00760.
- (S)-3-Hydroxyisobutyrate <=> (S)-Methylmalonate semialdehyde. (S)-3-Hydroxyisobutyrate + NAD+ <=> (S)-Methylmalonate semialdehyde + NADH + H+ (R05066, EC 1.1.1.31). Catalysed by 3-hydroxyisobutyrate dehydrogenase: BLX90_19340.
- (S)-Methylmalonate semialdehyde <=> Propanoyl-CoA. (S)-Methylmalonate semialdehyde + CoA + NAD+ <=> Propanoyl-CoA + CO2 + NADH + H+ (R00935, EC 1.2.1.27). Catalysed by malonate-semialdehyde dehydrogenase (acetylating) / methylmalonate-semialdehyde dehydrogenase: BLX90_12595.
- (S)-Methylmalonate semialdehyde <=> Methylmalonate. (S)-Methylmalonate semialdehyde + NAD+ + H2O <=> Methylmalonate + NADH + H+ (R03869, EC 1.2.1.3). Catalysed by aldehyde dehydrogenase (NAD+): BLX90_20100, BLX90_22385.
- (S)-Methylmalonate semialdehyde <=> L-3-Aminoisobutanoate. L-Alanine + (S)-Methylmalonate semialdehyde <=> Pyruvate + L-3-Aminoisobutanoate (R04187, EC 2.6.1.18). Catalysed by beta-alanine--pyruvate transaminase: BLX90_20590.
- 2-Methylpropanoyl-CoA <=> [Dihydrolipoyllysine-residue (2-methylpropanoyl)transferase] S-(2-methylpropanoyl)dihydrolipoyllysine. 2-Methylpropanoyl-CoA + Enzyme N6-(dihydrolipoyl)lysine <=> CoA + [Dihydrolipoyllysine-residue (2-methylpropanoyl)transferase] S-(2-methylpropanoyl)dihydrolipoyllysine (R02662, EC 2.3.1.168). Catalysed by 2-oxoisovalerate dehydrogenase E2 component (dihydrolipoyl transacylase): BLX90_15650.
- D-Phenylalanine <=> Phenylpyruvate. D-Phenylalanine + H2O + Quinone <=> Phenylpyruvate + Ammonia + Hydroquinone (R01374, EC 1.4.5.1). Catalysed by D-amino-acid dehydrogenase: BLX90_20755.
- D-Phenylalanine <=> Phenylpyruvate. D-Phenylalanine + 2-Oxoglutarate <=> Phenylpyruvate + D-Glutamate (R01582, EC 2.6.1.21). Catalysed by D-alanine transaminase: BLX90_10025.
- 2-Phenylacetamide <=> Phenylacetic acid. 2-Phenylacetamide + H2O <=> Phenylacetic acid + Ammonia (R02540, EC 3.5.1.4). Catalysed by amidase: BLX90_18500.
- 3-Fumarylpyruvate <=> Fumarate + Pyruvate. 3-Fumarylpyruvate + H2O <=> Fumarate + Pyruvate (R01085, EC 3.7.1.20). Catalysed by fumarylpyruvate hydrolase: BLX90_05330.
- L-Phenylalanine <=> 2-Phenylacetamide. L-Phenylalanine + Oxygen <=> 2-Phenylacetamide + CO2 (R00698, EC 1.11.1.21). Catalysed by catalase-peroxidase: BLX90_21555.
- Mandelonitrile <=> Prunasin. Prunasin + H2O <=> Mandelonitrile + D-Glucose (R02558, EC 3.2.1.21). Catalysed by beta-glucosidase: BLX90_14580.
- Prunasin <=> Amygdalin. Prunasin + D-Glucose <=> Amygdalin + H2O (R02985, EC 3.2.1.21). Catalysed by beta-glucosidase: BLX90_14580.
- Quercetin <=> Isoquercitrin. Isoquercitrin + H2O <=> Quercetin + beta-D-Glucose (R13065, EC 3.2.1.21). Catalysed by beta-glucosidase: BLX90_14580.
- 4-Coumaryl alcohol <=> p-Hydroxyphenyl lignin (R04007, EC 1.11.1.21). Catalysed by catalase-peroxidase: BLX90_21555.
- Coniferyl alcohol <=> Guaiacyl lignin (R02596, EC 1.11.1.21). Catalysed by catalase-peroxidase: BLX90_21555.
- Sinapyl alcohol <=> Syringyl lignin (R03919, EC 1.11.1.21). Catalysed by catalase-peroxidase: BLX90_21555.
- Itaconate <=> Itaconyl-CoA. ATP + Itaconate + CoA <=> ADP + Orthophosphate + Itaconyl-CoA (R02404, EC 6.2.1.5). Catalysed by succinyl-CoA synthetase alpha subunit: BLX90_10665; succinyl-CoA synthetase beta subunit: BLX90_10670.
- Glycerone phosphate <=> Methylglyoxal. Glycerone phosphate <=> Methylglyoxal + Orthophosphate (R01016, EC 4.2.3.3). Catalysed by methylglyoxal synthase: BLX90_12510.
- 2-Deoxy-5-keto-D-gluconic acid 6-phosphate <=> 2-Deoxy-5-keto-D-gluconic acid. 2-Deoxy-5-keto-D-gluconic acid + ATP <=> 2-Deoxy-5-keto-D-gluconic acid 6-phosphate + ADP (R05661, EC 2.7.1.92). Catalysed by 5-dehydro-2-deoxygluconokinase: BLX90_14435.
- D-Fructose 6-phosphate <=> D-Fructose 1,6-bisphosphate. Diphosphate + D-Fructose 6-phosphate <=> Orthophosphate + D-Fructose 1,6-bisphosphate (R00764, EC 2.7.1.90). Catalysed by diphosphate-dependent phosphofructokinase: BLX90_08150.
- D-Ribulose 5-phosphate <=> D-Ribulose. ATP + D-Ribulose <=> ADP + D-Ribulose 5-phosphate (R01526, EC 2.7.1.47). Catalysed by D-ribulokinase: BLX90_14715, BLX90_20010.
- D-Ribulose <=> Ribitol. Ribitol + NAD+ <=> D-Ribulose + NADH + H+ (R01895, EC 1.1.1.56). Catalysed by ribitol 2-dehydrogenase: BLX90_20005.
- GTP <=> GMP. GTP + H2O <=> GMP + Diphosphate (R00426, EC 3.6.1.9). Catalysed by nucleoside triphosphate diphosphatase: BLX90_05620.
- GTP <=> Guanosine 3'-diphosphate 5'-triphosphate. ATP + GTP <=> AMP + Guanosine 3'-diphosphate 5'-triphosphate (R00429, EC 2.7.6.5). Catalysed by GTP diphosphokinase / guanosine-3',5'-bis(diphosphate) 3'-diphosphatase: BLX90_03425.
- Guanosine 3'-diphosphate 5'-triphosphate <=> Guanosine 3',5'-bis(diphosphate). Guanosine 3'-diphosphate 5'-triphosphate + H2O <=> Guanosine 3',5'-bis(diphosphate) + Orthophosphate (R03409, EC 3.6.1.11, 3.6.1.40). Catalysed by exopolyphosphatase / guanosine-5'-triphosphate,3'-diphosphate pyrophosphatase: BLX90_01370, BLX90_03980.
- Guanosine 3',5'-bis(diphosphate) <=> GDP. Guanosine 3',5'-bis(diphosphate) + H2O <=> GDP + Diphosphate (R00336, EC 3.1.7.2). Catalysed by GTP diphosphokinase / guanosine-3',5'-bis(diphosphate) 3'-diphosphatase: BLX90_03425.
- GDP <=> GTP. GTP + Pyruvate <=> GDP + Phosphoenolpyruvate (R00430, EC 2.7.1.40). Catalysed by pyruvate kinase: BLX90_16745.
- GTP <=> 3',5'-Cyclic GMP. GTP <=> 3',5'-Cyclic GMP + Diphosphate (R00434, EC 4.6.1.1). Catalysed by adenylate cyclase: BLX90_04005, BLX90_10390, BLX90_18775.
- Guanine <=> GMP. GMP + Diphosphate <=> Guanine + 5-Phospho-alpha-D-ribose 1-diphosphate (R01229, EC 2.4.2.22, 2.4.2.8). Catalysed by hypoxanthine phosphoribosyltransferase: BLX90_16225; xanthine phosphoribosyltransferase: BLX90_06470.
- Xanthine <=> Xanthosine 5'-phosphate. Xanthosine 5'-phosphate + Diphosphate <=> Xanthine + 5-Phospho-alpha-D-ribose 1-diphosphate (R02142, EC 2.4.2.22, 2.4.2.8). Catalysed by hypoxanthine phosphoribosyltransferase: BLX90_16225; xanthine phosphoribosyltransferase: BLX90_06470.
- Xanthosine 5'-phosphate <=> Xanthosine. Xanthosine 5'-phosphate + H2O <=> Xanthosine + Orthophosphate (R02719, EC 3.1.3.5). Catalysed by 5'/3'-nucleotidase: BLX90_06345; 5'-nucleotidase / UDP-sugar diphosphatase: BLX90_16785.
- Xanthosine <=> Xanthine. Xanthosine + Orthophosphate <=> Xanthine + alpha-D-Ribose 1-phosphate (R02297, EC 2.4.2.1). Catalysed by purine-nucleoside phosphorylase: BLX90_12255.
- dGTP <=> dGMP. dGTP + H2O <=> dGMP + Diphosphate (R01855, EC 3.6.1.-). Catalysed by XTP/dITP diphosphohydrolase: BLX90_00015.
- dGTP <=> Deoxyguanosine. dGTP + H2O <=> Deoxyguanosine + Triphosphate (R01856, EC 3.1.5.1). Catalysed by dGTPase: BLX90_06395.
- Deoxyguanosine <=> dGMP. dGMP + H2O <=> Deoxyguanosine + Orthophosphate (R01968, EC 3.1.3.5, 3.1.3.89). Catalysed by 5'/3'-nucleotidase: BLX90_06345; 5'-nucleotidase: BLX90_03535; 5'-nucleotidase / UDP-sugar diphosphatase: BLX90_16785.
- Deoxyguanosine <=> Guanine. Deoxyguanosine + Orthophosphate <=> Guanine + 2-Deoxy-D-ribose 1-phosphate (R01969, EC 2.4.2.1). Catalysed by purine-nucleoside phosphorylase: BLX90_12255.
- Dihydrofolate <=> Folate. Dihydrofolate + NAD+ <=> Folate + NADH + H+ (R02235, EC 1.5.1.3). Catalysed by dihydrofolate reductase: BLX90_07855.
- Folate <=> Tetrahydrofolate. Tetrahydrofolate + 2 NAD+ <=> Folate + 2 NADH + 2 H+ (R00937, EC 1.5.1.3). Catalysed by dihydrofolate reductase: BLX90_07855.
- Tetrahydrofolate <=> 10-Formyltetrahydrofolate. 10-Formyltetrahydrofolate + H2O <=> Formate + Tetrahydrofolate (R00944, EC 3.5.1.10). Catalysed by formyltetrahydrofolate deformylase: BLX90_09780, BLX90_15220.
- Folinic acid <=> 5,10-Methenyltetrahydrofolate. ATP + Folinic acid + H+ <=> ADP + Orthophosphate + 5,10-Methenyltetrahydrofolate (R02301, EC 6.3.3.2). Catalysed by 5-formyltetrahydrofolate cyclo-ligase: BLX90_16585.
- Tetrahydrofolate <=> 10-Formyltetrahydrofolate. L-Methionyl-tRNA + 10-Formyltetrahydrofolate <=> Tetrahydrofolate + N-Formylmethionyl-tRNA (R03940, EC 2.1.2.9). Catalysed by methionyl-tRNA formyltransferase: BLX90_00215.
- Tetrahydrofolate <=> 5,10-Methenyltetrahydrofolate. 5'-Phosphoribosylglycinamide + 5,10-Methenyltetrahydrofolate + H2O <=> 5'-Phosphoribosyl-N-formylglycinamide + Tetrahydrofolate (R04326, EC 2.1.2.2). Catalysed by phosphoribosylglycinamide formyltransferase 1: BLX90_03955.
- Folate <=> Tetrahydrofolate. Tetrahydrofolate + 2 NADP+ <=> Folate + 2 NADPH + 2 H+ (R00940, EC 1.5.1.3). Catalysed by dihydrofolate reductase: BLX90_07855.
- Dihydrofolate <=> Folate. Dihydrofolate + NADP+ <=> Folate + NADPH + H+ (R02236, EC 1.5.1.3). Catalysed by dihydrofolate reductase: BLX90_07855.
- L-Methionine <=> Methanethiol. O-Acetyl-L-homoserine + Methanethiol <=> L-Methionine + Acetate (R00651, EC 2.5.1.49). Catalysed by O-acetylhomoserine (thiol)-lyase: BLX90_04450.
- Thiosulfate <=> Sulfite. Thiosulfate + Cyanide ion <=> Sulfite + Thiocyanate (R01931, EC 2.8.1.1). Catalysed by thiosulfate/3-mercaptopyruvate sulfurtransferase: BLX90_04280.
- AMP <=> Adenine. AMP + H2O <=> Adenine + D-Ribose 5-phosphate (R00182, EC 3.2.2.4). Catalysed by AMP nucleosidase: BLX90_03315.
- Adenosine <=> Adenine. Adenosine + Orthophosphate <=> Adenine + alpha-D-Ribose 1-phosphate (R01561, EC 2.4.2.1). Catalysed by purine-nucleoside phosphorylase: BLX90_12255; purine-nucleoside/S-methyl-5'-thioadenosine phosphorylase / adenosine deaminase: BLX90_08605.
- AMP <=> Adenine. AMP + Diphosphate <=> Adenine + 5-Phospho-alpha-D-ribose 1-diphosphate (R00190, EC 2.4.2.7). Catalysed by adenine phosphoribosyltransferase: BLX90_08710.
- ATP <=> AMP. ATP + H2O <=> AMP + Diphosphate (R00087, EC 3.6.1.9). Catalysed by nucleoside triphosphate diphosphatase: BLX90_05620.
- ATP <=> 3',5'-Cyclic AMP. ATP <=> 3',5'-Cyclic AMP + Diphosphate (R00089, EC 4.6.1.1). Catalysed by adenylate cyclase: BLX90_04005, BLX90_10390, BLX90_18775.
- 3',5'-Cyclic AMP <=> AMP. 3',5'-Cyclic AMP + H2O <=> AMP (R00191, EC 3.1.4.53). Catalysed by 3',5'-cyclic-AMP phosphodiesterase: BLX90_00350, BLX90_08745.
- dATP <=> dADP. dATP + Pyruvate <=> dADP + Phosphoenolpyruvate (R01138, EC 2.7.1.40). Catalysed by pyruvate kinase: BLX90_16745.
- dADP <=> dAMP. ATP + dAMP <=> ADP + dADP (R01547, EC 2.7.4.3). Catalysed by adenylate kinase: BLX90_07370.
- dAMP <=> Deoxyadenosine. dAMP + H2O <=> Deoxyadenosine + Orthophosphate (R02088, EC 3.1.3.5, 3.1.3.89). Catalysed by 5'/3'-nucleotidase: BLX90_06345; 5'-nucleotidase: BLX90_03535; 5'-nucleotidase / UDP-sugar diphosphatase: BLX90_16785.
- Deoxyadenosine <=> Deoxyinosine. Deoxyadenosine + H2O <=> Deoxyinosine + Ammonia (R02556, EC 3.5.4.4). Catalysed by adenosine deaminase: BLX90_12280.
- Deoxyadenosine <=> Adenine. Deoxyadenosine + Orthophosphate <=> Adenine + 2-Deoxy-D-ribose 1-phosphate (R02557, EC 2.4.2.1). Catalysed by purine-nucleoside phosphorylase: BLX90_12255.
- Methanesulfonic acid <=> Sulfite. Methanesulfonic acid + Reduced FMN + Oxygen <=> FMN + Sulfite + H2O + Formaldehyde (R10206, EC 1.14.14.34, 1.14.14.5). Catalysed by FMN reductase: BLX90_15105; alkanesulfonate monooxygenase: BLX90_15095, BLX90_15435, BLX90_15450, BLX90_20935.
- L-Methionine <=> Methanethiol. L-Methionine + H2O <=> Methanethiol + Ammonia + 2-Oxobutanoate (R00654, EC 4.4.1.11). Catalysed by methionine-gamma-lyase: BLX90_17000.
- Cob(I)yrinate a,c diamide <=> Adenosyl cobyrinate a,c diamide. Cob(I)yrinate a,c diamide + ATP <=> Adenosyl cobyrinate a,c diamide + Triphosphate (R05220, EC 2.5.1.17). Catalysed by cob(I)alamin adenosyltransferase: BLX90_16165; cob(I)alamin adenosyltransferase: BLX90_11500.
- 1-(5'-Phosphoribosyl)-5-amino-4-imidazolecarboxamide <=> 5-Amino-4-imidazolecarboxyamide. 1-(5'-Phosphoribosyl)-5-amino-4-imidazolecarboxamide + Diphosphate <=> 5-Amino-4-imidazolecarboxyamide + 5-Phospho-alpha-D-ribose 1-diphosphate (R04378, EC 2.4.2.7). Catalysed by adenine phosphoribosyltransferase: BLX90_08710.
- Hypoxanthine <=> Adenine. Adenine + H2O <=> Hypoxanthine + Ammonia (R01244, EC 3.5.4.2). Catalysed by adenine deaminase: BLX90_09005, BLX90_14860.
- Hypoxanthine <=> Deoxyinosine. Deoxyinosine + Orthophosphate <=> Hypoxanthine + 2-Deoxy-D-ribose 1-phosphate (R02748, EC 2.4.2.1). Catalysed by purine-nucleoside phosphorylase: BLX90_12255.
- IMP <=> Hypoxanthine. IMP + Diphosphate <=> Hypoxanthine + 5-Phospho-alpha-D-ribose 1-diphosphate (R01132, EC 2.4.2.8). Catalysed by hypoxanthine phosphoribosyltransferase: BLX90_16225.
- Dimethylallyl diphosphate <=> tRNA containing 6-isopentenyladenosine. Dimethylallyl diphosphate + tRNA adenine <=> Diphosphate + tRNA containing 6-isopentenyladenosine (R01122, EC 2.5.1.75). Catalysed by tRNA dimethylallyltransferase: BLX90_07820.
- 3-Methyl-2-oxobutanoic acid <=> [Dihydrolipoyllysine-residue (2-methylpropanoyl)transferase] S-(2-methylpropanoyl)dihydrolipoyllysine. 3-Methyl-2-oxobutanoic acid + Enzyme N6-(lipoyl)lysine <=> [Dihydrolipoyllysine-residue (2-methylpropanoyl)transferase] S-(2-methylpropanoyl)dihydrolipoyllysine + CO2 (R01701, EC 1.2.4.4). Catalysed by 2-oxoisovalerate dehydrogenase E1 component subunit alpha: BLX90_15660; 2-oxoisovalerate dehydrogenase E1 component subunit beta: BLX90_15655.
- 2-Oxobutanoate <=> 2-(alpha-Hydroxypropyl)thiamine diphosphate. 2-Oxobutanoate + Thiamin diphosphate <=> 2-(alpha-Hydroxypropyl)thiamine diphosphate + CO2 (R10996, EC 1.2.4.4). Catalysed by 2-oxoisovalerate dehydrogenase E1 component subunit alpha: BLX90_15660; 2-oxoisovalerate dehydrogenase E1 component subunit beta: BLX90_15655.
- 2-(alpha-Hydroxypropyl)thiamine diphosphate <=> Enzyme N6-(S-propyldihydrolipoyl)lysine. 2-(alpha-Hydroxypropyl)thiamine diphosphate + Enzyme N6-(lipoyl)lysine <=> Enzyme N6-(S-propyldihydrolipoyl)lysine + Thiamin diphosphate (R10997, EC 1.2.4.4). Catalysed by 2-oxoisovalerate dehydrogenase E1 component subunit alpha: BLX90_15660; 2-oxoisovalerate dehydrogenase E1 component subunit beta: BLX90_15655.
- (S)-3-Methyl-2-oxopentanoic acid <=> [Dihydrolipoyllysine-residue (2-methylpropanoyl)transferase] S-(2-methylbutanoyl)dihydrolipoyllysine. (S)-3-Methyl-2-oxopentanoic acid + Enzyme N6-(lipoyl)lysine <=> [Dihydrolipoyllysine-residue (2-methylpropanoyl)transferase] S-(2-methylbutanoyl)dihydrolipoyllysine + CO2 (R04225, EC 1.2.4.4). Catalysed by 2-oxoisovalerate dehydrogenase E1 component subunit alpha: BLX90_15660; 2-oxoisovalerate dehydrogenase E1 component subunit beta: BLX90_15655.
- (S)-2-Methylbutanoyl-CoA <=> [Dihydrolipoyllysine-residue (2-methylpropanoyl)transferase] S-(2-methylbutanoyl)dihydrolipoyllysine. (S)-2-Methylbutanoyl-CoA + Enzyme N6-(dihydrolipoyl)lysine <=> CoA + [Dihydrolipoyllysine-residue (2-methylpropanoyl)transferase] S-(2-methylbutanoyl)dihydrolipoyllysine (R03174, EC 2.3.1.168). Catalysed by 2-oxoisovalerate dehydrogenase E2 component (dihydrolipoyl transacylase): BLX90_15650.
- alpha-D-Glucose <=> D-Fructose (R00878, EC 5.3.1.5). Catalysed by xylose isomerase: BLX90_14585.
- D-Fructose <=> D-Fructose 6-phosphate. ATP + D-Fructose <=> ADP + D-Fructose 6-phosphate (R00760, EC 2.7.1.4). Catalysed by fructokinase: BLX90_00380.
- D-Fructose 1-phosphate <=> Glycerone phosphate. D-Fructose 1-phosphate <=> Glycerone phosphate + D-Glyceraldehyde (R02568, EC 4.1.2.13). Catalysed by fructose-bisphosphate aldolase, class I: BLX90_16630.
- D-Mannose <=> D-Mannose 6-phosphate. Protein N(pi)-phospho-L-histidine + D-Mannose <=> Protein histidine + D-Mannose 6-phosphate (R02630, EC 2.7.1.191). Catalysed by mannose PTS system EIIA component: BLX90_11785.
- alpha-D-Glucose <=> beta-D-Glucose (R01602, EC 5.1.3.3). Catalysed by aldose 1-epimerase: BLX90_11070, BLX90_19110, BLX90_21990.
- beta-D-Glucose <=> beta-D-Glucose 6-phosphate. ATP + beta-D-Glucose <=> ADP + beta-D-Glucose 6-phosphate (R01600, EC 2.7.1.2). Catalysed by glucokinase: BLX90_12505.
- CTP <=> CMP. CTP + H2O <=> CMP + Diphosphate (R00515, EC 3.6.1.9). Catalysed by nucleoside triphosphate diphosphatase: BLX90_05620.
- CMP <=> Cytidine. CMP + H2O <=> Cytidine + Orthophosphate (R00511, EC 3.1.3.5). Catalysed by 5'/3'-nucleotidase: BLX90_06345; 5'-nucleotidase / UDP-sugar diphosphatase: BLX90_16785.
- Cytidine <=> Uridine. Cytidine + H2O <=> Uridine + Ammonia (R01878, EC 3.5.4.5). Catalysed by cytidine deaminase: BLX90_12250.
- Uracil <=> Cytosine. Cytosine + H2O <=> Uracil + Ammonia (R00974, EC 3.5.4.1). Catalysed by cytosine/creatinine deaminase: BLX90_19780.
- Uracil <=> Pseudouridine 5'-phosphate. Uracil + D-Ribose 5-phosphate <=> Pseudouridine 5'-phosphate + H2O (R01055, EC 4.2.1.70). Catalysed by pseudouridylate synthase: BLX90_07195.
- CDP <=> CMP. ATP + CMP <=> ADP + CDP (R00512, EC 2.7.4.25). Catalysed by CMP/dCMP kinase: BLX90_19215.
- dCTP <=> dUTP. dCTP + H2O <=> dUTP + Ammonia (R02325, EC 3.5.4.13). Catalysed by dCTP deaminase: BLX90_00535.
- dUDP <=> dUMP. ATP + dUMP <=> ADP + dUDP (R02098, EC 2.7.4.9). Catalysed by dTMP kinase: BLX90_05425.
- L-Lysine <=> (3S)-3,6-Diaminohexanoate (R00461, EC 5.4.3.2). Catalysed by lysine 2,3-aminomutase: BLX90_10275.
- D-Lysine <=> 6-Amino-2-oxohexanoate. D-Lysine + 2-Oxo acid <=> 6-Amino-2-oxohexanoate + D-Amino acid (R02851, EC 2.6.1.21). Catalysed by D-alanine transaminase: BLX90_10025.
- L-Serine <=> Dehydroalanine. L-Serine <=> Dehydroalanine + H2O (R00590, EC 4.3.1.17). Catalysed by L-serine dehydratase: BLX90_06630.
- L-Serine <=> 5,10-Methylenetetrahydromethanopterin. L-Serine + 5,6,7,8-Tetrahydromethanopterin <=> 5,10-Methylenetetrahydromethanopterin + Glycine + H2O (R09099, EC 2.1.2.1). Catalysed by glycine hydroxymethyltransferase: glyA.
- D-Glycerate <=> 2-Hydroxy-3-oxopropanoate. D-Glycerate + NAD+ <=> 2-Hydroxy-3-oxopropanoate + NADH + H+ (R01745, EC 1.1.1.60). Catalysed by 2-hydroxy-3-oxopropionate reductase: BLX90_11150, BLX90_13330, BLX90_14060.
- D-Glycerate <=> 2-Hydroxy-3-oxopropanoate. D-Glycerate + NADP+ <=> 2-Hydroxy-3-oxopropanoate + NADPH + H+ (R01747, EC 1.1.1.60). Catalysed by 2-hydroxy-3-oxopropionate reductase: BLX90_11150, BLX90_13330, BLX90_14060.
- N-Acetyl-D-glucosamine <=> N-Acetyl-alpha-D-glucosamine 1-phosphate. N-Acetyl-D-glucosamine + ATP <=> N-Acetyl-alpha-D-glucosamine 1-phosphate + ADP (R08968, EC 2.7.1.162, 2.7.1.-). Catalysed by N-acetylmuramate 1-kinase: BLX90_11765.
- Chitobiose <=> N-Acetyl-D-glucosamine. Chitobiose + H2O <=> 2 N-Acetyl-D-glucosamine (R00022, EC 3.2.1.52). Catalysed by beta-N-acetylhexosaminidase: BLX90_06380; hexosaminidase: BLX90_10470.

This pathway is Metabolic pathways - Rhizobium sp. Y9.
KEGG pathway rhiy01100
